One subsystem of Model Exported from COBRA Toolbox (ssbio/Treponema_pallidum_Nichols), a genome-scale metabolic model of an organism or community that the file does not name: 3 reactions and 1 gene.
The model file names no subsystems; reactions are grouped by the subsystem or pathway that their identifiers have in BiGG, VMH, KEGG or MetaCyc, so a group may be only a fragment of its pathway.

1. acyl-[acyl-carrier-protein] synthetase  (n-C16:1), EC 6.2.1.20
   ATP + ACP + hexadecenoate -> PPi + 2 H+ + AMP + Hexadecenoyl-ACP  (cytosol)
   Genes: TPANIC_RS04000

2. laurate-[acyl-carrier-protein] ligase, EC 6.2.1.20
   ATP + ACP + ddca -> PPi + H+ + AMP + Dodecanoyl-ACP  (cytosol)
   Genes: TPANIC_RS04000

3. acyl-[acyl-carrier-protein] synthetase  (n-C14:1), EC 6.2.1.20
   ATP + ACP + tetradecenoate -> PPi + 2 H+ + AMP + Tetradecenoyl-ACP  (cytosol)
   Genes: TPANIC_RS04000

Subsystem: Cell Envelope Biosynthesis